One subsystem of SRR9274705.asm1 (Gibbons-Lab/2021_microbiome_course_data), a genome-scale metabolic model of an organism or community that the file does not name: 7 reactions and 6 genes.
The model file names no subsystems; reactions are grouped by the subsystem or pathway that their identifiers have in BiGG, VMH, KEGG or MetaCyc, so a group may be only a fragment of its pathway.

reaction | equation | compartment | EC | gene rule | PMID
Fatty acid  CoA ligase  hexadecanoate | ATP + CoA + Hexadecanoate (n-C16:0) -> AMP + Palmitoyl-CoA (n-C16:0CoA) + Diphosphate | cytosol | 6.2.1.3 | k141_121_64 or k141_133_14 or k141_142_32 or k141_171_33 or k141_23_39 or k141_34_88 | -
Fatty acid  CoA ligase  hexadecenoate | ATP + CoA + Hexadecenoate (n-C16:1) -> AMP + Hexadecenoyl-CoA (n-C16:1CoA) + Diphosphate | cytosol | - | k141_121_64 or k141_133_14 or k141_142_32 or k141_171_33 or k141_23_39 or k141_34_88 | -
Fatty acid  CoA ligase  octadecanoate | ATP + CoA + Octadecanoate (n-C18:0) -> AMP + Diphosphate + Stearoyl-CoA (n-C18:0CoA) | cytosol | 6.2.1.3 | k141_121_64 or k141_133_14 or k141_171_33 or k141_23_39 or k141_34_88 | -
Fatty acid  CoA ligase  octadecenoate | ATP + CoA + Octadecenoate (n-C18:1) -> AMP + Octadecenoyl-CoA (n-C18:1CoA) + Diphosphate | cytosol | - | k141_121_64 or k141_133_14 or k141_142_32 or k141_171_33 or k141_23_39 or k141_34_88 | -
Fatty-acid--CoA ligase | ATP + CoA + Vaccenic acid -> AMP + Diphosphate + Vaccenyl coenzyme A | cytosol | - | k141_121_64 or k141_171_33 or k141_23_39 | -
Linoleic acid:CoA ligase (AMP-forming) | ATP + CoA + Linoleic acid (all cis C18:2) n-6 -> AMP + Linoleic coenzyme A + Diphosphate | cytosol | 6.2.1.3 | k141_121_64 or k141_133_14 or k141_171_33 or k141_23_39 or k141_34_88 | -
Fatty-acid--CoA ligase (octanoate) | ATP + CoA + Octanoate (n-C8:0) -> AMP + Octanoyl-CoA (n-C8:0CoA) + Diphosphate | cytosol | 6.2.1.3 | k141_121_64 or k141_133_14 or k141_171_33 or k141_23_39 or k141_34_88 | -

Subsystem: Fatty acid activation